Pathway: Oxidative phosphorylation - Mycobacterium tuberculosis KZN 605
KEGG pathway mtz00190
Organism: Mycobacterium tuberculosis KZN 605 (Prokaryotes > Bacteria > Actinomycetota > Mycobacterium)
Genes are placed on KEGG's reference pathway by orthology. The organism may not use every step.
Class: Metabolism > Energy metabolism

[Reactions]
  Succinate + Quinone => Fumarate + Hydroquinone. Quinone + Succinate <=> Hydroquinone + Fumarate (R02164, EC 1.3.5.1). Catalysed by succinate dehydrogenase flavoprotein subunit: TBXG_000251, TBXG_003347; succinate dehydrogenase iron-sulfur subunit: TBXG_000250, TBXG_003348; succinate dehydrogenase cytochrome b subunit: TBXG_003345; succinate dehydrogenase membrane anchor subunit: TBXG_003346; succinate dehydrogenase flavoprotein subunit: TBXG_002407; succinate dehydrogenase iron-sulfur subunit: TBXG_002406; succinate dehydrogenase subunit C: TBXG_002405; succinate dehydrogenase subunit D: TBXG_002404.
  Ubiquinone + NADH + H+ => Ubiquinol + NAD+. Ubiquinone + NADH + H+ + 4 H+ <=> Ubiquinol + NAD+ + 4 H+ (R11945, EC 7.1.1.2). Catalysed by NADH-quinone oxidoreductase subunit A: TBXG_003168; NADH-quinone oxidoreductase subunit B: TBXG_003169; NADH-quinone oxidoreductase subunit C: TBXG_003170; NADH-quinone oxidoreductase subunit D: TBXG_003171; NADH-quinone oxidoreductase subunit E: TBXG_003172; NADH-quinone oxidoreductase subunit F: TBXG_003173; NADH-quinone oxidoreductase subunit G: TBXG_003174; NADH-quinone oxidoreductase subunit H: TBXG_003175; NADH-quinone oxidoreductase subunit I: TBXG_003176; NADH-quinone oxidoreductase subunit J: TBXG_003177; NADH-quinone oxidoreductase subunit K: TBXG_003178; NADH-quinone oxidoreductase subunit L: TBXG_003179; NADH-quinone oxidoreductase subunit M: TBXG_003180; NADH-quinone oxidoreductase subunit N: TBXG_003181.

[Other genes on the map]
  TBXG_002122: NADH dehydrogenase ndh [K03885; EC 1.6.5.9]
  TBXG_002164: dehydrogenase [K03885; EC 1.6.5.9]
  TBXG_000390: membrane NADH dehydrogenase ndhA [K03885; EC 1.6.5.9]
  TBXG_001768: Rieske iron-sulfur protein qcrA [K03890; EC 7.1.1.8]
  TBXG_001767: ubiquinol-cytochrome C reductase qcrB cytochrome B subunit [K03891; EC 7.1.1.8]
  TBXG_001769: ubiquinol-cytochrome C reductase qcrC cytochrome C subunit [K03889; EC 7.1.1.8]
  TBXG_002510: cytochrome C oxidase assembly factor ctaB [K02257; EC 2.5.1.141]
  TBXG_001764: conserved membrane protein [K27109; EC 7.1.1.9]
  TBXG_001770: cytochrome C oxidase subunit III ctaE [K02276; EC 7.1.1.9]
  TBXG_000916: cytochrome C oxidase polypeptide I ctaD [K02274; EC 7.1.1.9]
  TBXG_001763: transmembrane cytochrome C oxidase subunit II ctaC [K02275; EC 7.1.1.9]
  TBXG_002505: antibiotic-transport membrane ABC transporter [K02259; EC 1.17.99.9]
  TBXG_002353: membrane cytochrome D ubiquinol oxidase subunit I cydA [K00425; EC 7.1.1.7]
  TBXG_002354: membrane cytochrome D ubiquinol oxidase subunit II cydB [K00426; EC 7.1.1.7]
  TBXG_002652: ATP synthase subunit alpha atpA [K02111; EC 7.1.2.2, 7.2.2.1]
  TBXG_002650: ATP synthase subunit beta atpD [K02112; EC 7.1.2.2, 7.2.2.1]
  TBXG_002651: ATP synthase subunit gamma atpG [K02115]
  TBXG_002653: ATP synthase subunit delta atpH [K02109]
  TBXG_002649: ATP synthase subunit epsilon atpC [K02114]
  TBXG_002656: ATP synthase subunit A atpB [K02108]
  TBXG_002654: ATP synthase subunit B atpF [K02109]
  TBXG_002655: ATP synthase subunit C atpE [K02110]
  TBXG_003637: inorganic pyrophosphatase ppa [K01507; EC 3.6.1.1]
  TBXG_000976: polyphosphate kinase ppk [K00937; EC 2.7.4.1]
  TBXG_003261: transcriptional regulator pvdS [K22468; EC 2.7.4.34]

[Modules complete in this genome]
  Fumarate reductase, prokaryotes (M00150)
  NADH:quinone oxidoreductase, prokaryotes (M00144)
  Succinate dehydrogenase, prokaryotes (M00149)
  Cytochrome bc1 complex respiratory unit (M00151)
  Cytochrome c oxidase, prokaryotes (M00155)
  F-type ATPase, prokaryotes and chloroplasts (M00157)
